One subsystem of tarmodooiiiuuu (hongzhonglu/AlphaGEM), a genome-scale metabolic model of Saccharomyces cerevisiae S288C: 15 reactions and 10 genes.

reaction | equation | compartment | EC | gene rule | PMID
2-deoxy-D-arabino-heptulosonate 7-phosphate synthetase | D-erythrose 4-phosphate + H2O + phosphoenolpyruvate → 7-phospho-2-dehydro-3-deoxy-D-arabino-heptonic acid + phosphate | mitochondrion | 2.5.1.54 | Q9UT09 or Q09755 | -
3-deoxy-D-arabino-heptulosonate 7-phosphate synthetase | D-erythrose 4-phosphate + H2O + phosphoenolpyruvate → 7-phospho-2-dehydro-3-deoxy-D-arabino-heptonic acid + phosphate | cytosol | 2.5.1.54 | Q9UT09 or Q09755 | 2880280
3-dehydroquinate synthase | 7-phospho-2-dehydro-3-deoxy-D-arabino-heptonic acid → 3-dehydroquinate + phosphate | cytosol | 1.1.1.25, 2.5.1.19, 2.7.1.71, 4.2.1.10, 4.2.3.4 | Q9P7R0 | 6355828
3-dehydroquinate dehydratase | 3-dehydroquinate → 3-dehydroshikimate + H2O | cytosol | 1.1.1.25, 2.5.1.19, 2.7.1.71, 4.2.1.10, 4.2.3.4 | Q9P7R0 | -
shikimate dehydrogenase | 3-dehydroshikimate + H+ + NADPH → NADP(+) + shikimate | cytosol | 1.1.1.25, 2.5.1.19, 2.7.1.71, 4.2.1.10, 4.2.3.4 | Q9P7R0 | 6355828
prephenate dehydrogenase (NADP) | NADP(+) + prephenate → 3-(4-hydroxyphenyl)pyruvate + CO2 + NADPH | cytosol | 1.3.1.13 | O60078 | 2697638
shikimate kinase | ATP + shikimate → 3-phosphoshikimic acid + ADP + H+ | cytosol | 1.1.1.25, 2.5.1.19, 2.7.1.71, 4.2.1.10, 4.2.3.4 | Q9P7R0 | 6355828
3-phosphoshikimate 1-carboxyvinyltransferase | 3-phosphoshikimic acid + phosphoenolpyruvate → 5-O-(1-carboxyvinyl)-3-phosphoshikimic acid + phosphate | cytosol | 1.1.1.25, 2.5.1.19, 2.7.1.71, 4.2.1.10, 4.2.3.4 | Q9P7R0 | 6355828
chorismate synthase | 5-O-(1-carboxyvinyl)-3-phosphoshikimic acid → chorismate + phosphate | cytosol | 4.2.3.5 | O74413 | 8971708
chorismate mutase | chorismate → prephenate | cytosol | 5.4.99.5 | O13739 | 3027508
prephenate dehydratase | H+ + prephenate → CO2 + H2O + keto-phenylpyruvate | cytosol | 4.2.1.51 | O14361 | 7502583
phenylalanine transaminase | 2-oxoglutarate + L-phenylalanine ⇌ keto-phenylpyruvate + L-glutamate | cytosol | 2.6.1.39, 2.6.1.57 | O14192 | 9491082, 9491083
anthranilate phosphoribosyltransferase | anthranilate + PRPP → diphosphate + N-(5-phospho-beta-D-ribosyl)anthranilate | cytosol | 2.4.2.18 | O60122 | -
tryptophan synthase (indoleglycerol phosphate) | 1-C-(indol-3-yl)glycerol 3-phosphate + L-serine → glyceraldehyde 3-phosphate + H2O + L-tryptophan | cytosol | 4.2.1.20 | O13831 | 6342605
tryptophan transaminase | 2-oxoglutarate + L-tryptophan → indole-3-pyruvate + L-glutamate | cytosol | 2.6.1.39, 2.6.1.57 | O14192 | 9491082, 9491083

Subsystem: Phenylalanine, tyrosine and tryptophan biosynthesis